Inorganic Ion Transport and Metabolism in Megasphaera massiliensis NP3
Subsystem of EMBL GEMs Megasphaera massiliensis NP3, a genome-scale metabolic model of Megasphaera massiliensis NP3. It holds 32 reactions and 17 genes.
The model file names no subsystems; reactions are grouped by the subsystem or pathway that their identifiers have in BiGG, VMH, KEGG or MetaCyc, so a group may be only a fragment of its pathway.

- H+ [cytosol] + 2 Chloride [periplasm] → 2 Chloride [cytosol] + H+ [periplasm]. Chloride transport out via proton antiport (2:1) (periplasm), encoded by WP_044505470.1.
- Cu2+ [periplasm] → Cu2+ [cytosol]. Copper transport in via permease (no H+), encoded by WP_044504753.1.
- ATP [cytosol] + H2O [cytosol] + Fe-enterobactin [periplasm] → ADP [cytosol] + Fe-enterobactin [cytosol] + H+ [cytosol] + Phosphate [cytosol]. Fe-enterobactin transport via ABC system (periplasm) (EC 3.6.3.34), no gene assigned.
- 2 Fe-enterobactin + Reduced FMN → 2 Enterochelin + 2 Fe2+ + FMN + 2 H+ in the cytosol. Fe-enterobactin reduction (Fe(III)-unloading), no gene assigned.
- Fe2+ [cytosol] + H+ [periplasm] → H+ [cytosol] + Fe2+ [periplasm]. Iron (Fe+2) transport out via proton antiport (periplasm), encoded by UCI88_RS02660 [WP_044504463_1].
- ATP [cytosol] + H2O [cytosol] + Fe2+ [periplasm] → ADP [cytosol] + Fe2+ [cytosol] + H+ [cytosol] + Phosphate [cytosol]. Iron (II) transport via ABC system (periplasm), encoded by WP_044503079.1 or WP_044503502.1.
- Fe2+ [periplasm] → Fe2+ [cytosol]. Iron (+2) transport in via permease (no H+), encoded by WP_044504753.1.
- 2 Fe-enterobactin + Reduced riboflavin → 2 Enterochelin + 2 Fe2+ + 2 H+ + Riboflavin in the cytosol. Fe-enterobactin reduction (Fe(III)-unloading), no gene assigned.
- Enterochelin [periplasm] + H+ [periplasm] → H+ [cytosol] + Enterochelin [extracellular space]. Enterochelin transport (secretion periplasm), encoded by WP_071822296.1.
- H+ [periplasm] + Potassium [periplasm] → H+ [cytosol] + Potassium [cytosol]. Potassium transport in via proton symport (periplasm), encoded by WP_044503690.1 or (WP_044503690.1 and UCI88_RS07385 [WP_044503691_1]).
- ATP [cytosol] + H2O [cytosol] + Magnesium [periplasm] → ADP [cytosol] + H+ [cytosol] + Magnesium [cytosol] + Phosphate [cytosol]. Magnesium (Mg+2) ABC transporter (ubtake, periplasm) (EC 3.6.3.2), encoded by WP_044505350.1.
- ATP [cytosol] + H2O [cytosol] + Molybdate [periplasm] → ADP [cytosol] + H+ [cytosol] + Molybdate [cytosol] + Phosphate [cytosol]. Molybdate transport via ABC system (periplasm) (EC 3.6.3.29), encoded by WP_044503731.1 and WP_044503732.1 and UCI88_RS07615 [WP_044503733_1] and WP_044503734.1.
- 2 Sodium [cytosol] + 3 H+ [periplasm] → 3 H+ [cytosol] + 2 Sodium [periplasm]. Sodium proton antiporter (H:NA is 1.5) (periplasm), no gene assigned.
- Ammonium [periplasm] ⇌ Ammonium [cytosol]. Ammonia reversible transport (periplasm), spontaneous (no gene).
- H+ [periplasm] + Nitrite [periplasm] ⇌ H+ [cytosol] + Nitrite [cytosol]. Nitrite transport in via proton symport, reversible (periplasm), encoded by WP_044503740.1.
- H+ [periplasm] + Phosphate [periplasm] ⇌ H+ [cytosol] + Phosphate [cytosol]. Phosphate reversible transport via symport (periplasm), encoded by UCI88_RS03855 [WP_044503350_1].
- ATP [cytosol] + H2O [cytosol] + Salmochelin-S4-Fe-III [periplasm] → ADP [cytosol] + H+ [cytosol] + Phosphate [cytosol] + Salmochelin-S4-Fe-III [cytosol]. Salmochelin S4 Fe III transport via ABC system periplasm, no gene assigned.
- Reduced riboflavin + 2 Salmochelin-S4-Fe-III → 2 Fe2+ + 2 H+ + Riboflavin + 2 Salmochelin-S4 in the cytosol. Salmochelin S4 Fe III reduction Fe III unloading, no gene assigned.
- H+ [periplasm] + Salmochelin-S4 [periplasm] → H+ [cytosol] + Salmochelin-S4 [extracellular space]. Salmochelin S4 transport secretion periplasm, no gene assigned.
- ATP [cytosol] + H2O [cytosol] + Sulfate [periplasm] → ADP [cytosol] + H+ [cytosol] + Phosphate [cytosol] + Sulfate [cytosol]. Sulfate transport via ABC system (periplasm) (EC 3.6.3.25), encoded by (UCI88_RS09280 [WP_044503275_1] and WP_044503731.1 and WP_044503732.1 and UCI88_RS07615 [WP_044503733_1]) or (WP_044503731.1 and WP_044503732.1 and UCI88_RS07615 [WP_044503733_1] and WP_044503734.1).
- ATP [cytosol] + H2O [cytosol] + Thiosulfate [periplasm] → ADP [cytosol] + H+ [cytosol] + Phosphate [cytosol] + Thiosulfate [cytosol]. Thiosulfate transport via ABC system (periplasm) (EC 3.6.3.25), encoded by (UCI88_RS09280 [WP_044503275_1] and WP_044503731.1 and WP_044503732.1 and UCI88_RS07615 [WP_044503733_1]) or (WP_044503731.1 and WP_044503732.1 and UCI88_RS07615 [WP_044503733_1] and WP_044503734.1).
- Cadmium [cytosol] + H+ [periplasm] → H+ [cytosol] + Cadmium [periplasm]. Cadmium (Cd+2) transport out via proton antiport (periplasm), encoded by UCI88_RS02660 [WP_044504463_1].
- Cadmium [periplasm] → Cadmium [cytosol]. Cadmium (+2) transport in via permease (no H+), encoded by WP_044504753.1.
- Co2+ [cytosol] + H+ [periplasm] → H+ [cytosol] + Co2+ [periplasm]. Cobalt (Co+2) transport out via proton antiport (periplasm), encoded by UCI88_RS02660 [WP_044504463_1].
- Co2+ [periplasm] → Co2+ [cytosol]. Cobalt transport in via permease (no H+), encoded by WP_044504753.1.
- Mn2+ [cytosol] + H+ [periplasm] → H+ [cytosol] + Mn2+ [periplasm]. Manganese (Mn+2) transport out via proton antiport (periplasm), encoded by UCI88_RS02660 [WP_044504463_1].
- Mn2+ [periplasm] → Mn2+ [cytosol]. Manganese transport in via permease (no H+), encoded by WP_044504753.1.
- Nickel [cytosol] + H+ [periplasm] → H+ [cytosol] + Nickel [periplasm]. Nickle (Ni+2) transport out via proton antiport (periplasm), encoded by UCI88_RS02660 [WP_044504463_1].
- Nickel [periplasm] → Nickel [cytosol]. Nickel (+2) transport in via permease (no H+), no gene assigned.
- ATP [cytosol] + H2O [cytosol] + Zinc [cytosol] → ADP [cytosol] + H+ [cytosol] + Phosphate [cytosol] + Zinc [periplasm]. Zinc (Zn+2) ABC transporter, efflux (periplasm) (EC 3.6.3.5), encoded by WP_044502855.1.
- Zinc [periplasm] → Zinc [cytosol]. Zinc transport in via permease (no H+), encoded by WP_044504753.1.
- Zinc [cytosol] + H+ [periplasm] → H+ [cytosol] + Zinc [periplasm]. Zinc (Zn+2) transport out via proton antiport (periplasm), encoded by UCI88_RS02660 [WP_044504463_1].